One subsystem of EMBL GEMs Bittarella massiliensis GD6, a genome-scale metabolic model of Bittarella massiliensis GD6: 7 reactions and 3 genes.
The model file names no subsystems; reactions are grouped by the subsystem or pathway that their identifiers have in BiGG, VMH, KEGG or MetaCyc, so a group may be only a fragment of its pathway.

1. Aldehyde dehydrogenase  aminoacetaldehyde  NAD
   H2O + NAD+ + Aminoacetaldehyde -> Glycine + H+ + NADH  (cytosol)

2. Arabinose reductase, EC 1.1.1.2, 1.1.1.21
   L-Arabinose + H+ + NADPH <-> NADP+ + L Arabinitol  (cytosol)
   Genes: WP_059003659.1

3. Beta glucosidase  cellobiose, EC 3.2.1.21, 3.2.1.74
   H2O + Cellobiose -> 2 D-Glucose  (extracellular space)
   Genes: WP_059003222.1

4. Beta glucosidase  methyl alpha D glucoside, EC 3.2.1.21
   H2O + Alpha Methyl D glucoside -> D-Glucose + Methanol  (extracellular space)
   Genes: WP_059003222.1

5. Beta glucosidase, EC 3.2.1.21
   H2O + Beta Methylglucoside -> D-Glucose + Methanol  (extracellular space)
   Genes: WP_059003222.1

6. Maltodextrin glucosidase  dextrin
   2 H2O + Dextrin -> 2 D-Glucose  (cytosol)
   Genes: WP_075109625.1

7. Salicin 6 phosphate glucohydrolase, EC 3.2.1.86
   H2O + Salicin 6-phosphate -> D-Glucose 6-phosphate + 2 Hydroxymethyl phenol  (cytosol)
   Genes: WP_059003222.1

Subsystem: Carbohydrates and related molecules